Arnold2014_fum2_Cntl_Loopless_Cyclic_D0 (HAHerrmann/FluxSamplingCol0Fum2): maintenance
Organism: Arabidopsis thaliana
3 reactions.

1. Maintenance
   H2O, water + Adenosine triphosphate => Adenosine diphosphate + H+, proton + Orthophosphate  (cytosol) Closed in the default model.

2. Maintenance
   Adenosine triphosphate + H2O, water => H+, proton + Adenosine diphosphate + Orthophosphate  (chloroplast) Closed in the default model.

3. Maintenance
   H2O, water + Adenosine triphosphate => H+, proton + Adenosine diphosphate + Orthophosphate  (mitochondrion) Closed in the default model.